Ascorbate and aldarate metabolism in Escherichia coli str clone D i2
Subsystem of AGORA2 Escherichia coli str clone D i2, a genome-scale metabolic model of Escherichia coli str clone D i2, version 2.01. It holds 6 reactions and 6 genes.

reaction | equation | compartment | EC | gene rule | PMID
L-ascorbate 6-phosphate lactonase | L-ascorbate-6-phosphate + H2O -> 3-keto-L-gulonate-6-phosphate + H+ | cytosol | 3.1.1.- | I02_RS23570 | -
galactarate dehydratase | D-Galactarate -> 5-Dehydro-4-deoxy-D-glucarate + H2O | cytosol | 4.2.1.42 | I02_RS17630 or I02_RS27065 or I02_RS27070 | -
5-dehydro-4-deoxyglucarate aldolase | 5-Dehydro-4-deoxy-D-glucarate -> 2-Hydroxy-3-oxopropanoate + Pyruvate | cytosol | 4.1.2.20 | I02_RS17620 | -
2-dehydro-3-deoxyglucarate aldolase (EC 4.1.2.20) | 2-Hydroxy-3-oxopropanoate + Pyruvate <-> 2-Dehydro-3-deoxy-D-glucarate | cytosol | 4.1.2.20 | I02_RS17620 | -
glucarate dehydratase | D-glucarate(2-) -> 5-Dehydro-4-deoxy-D-glucarate + H2O | cytosol | 4.2.1.40 | I02_RS15215 | -
D-glucarate hydro-lyase | D-glucarate(2-) -> 2-Dehydro-3-deoxy-D-glucarate + H2O | cytosol | 4.2.1.40 | I02_RS15215 | -